output_pathwaytools_HS (PaulineGHG/aucomana): NAD salvage pathway II (PNC IV cycle)
Organism: an organism or community that the file does not name
3 reactions and 3 genes.

reaction | equation | compartment | EC | gene rule | PMID
NADH pyrophosphatase | NAD+ + H2O -> AMP + β-nicotinamide D-ribonucleotide + 2 H+ | cytosol | - | EcHS_A4230 | -
nicotinate (nicotinamide) nucleotide adenylyltransferase | ATP + H+ + β-nicotinate D-ribonucleotide -> nicotinate adenine dinucleotide + diphosphate | cytosol | - | EcHS_A0691 | -
NAD+ synthetase | nicotinate adenine dinucleotide + ammonium + ATP -> H+ + AMP + diphosphate + NAD+ | cytosol | - | EcHS_A1822 | -